AGORA2 Bacillus cereus VD014: Ascorbate and aldarate metabolism
Organism: Bacillus cereus VD014
5 reactions and 6 genes.

- D-Galactarate -> 5-Dehydro-4-deoxy-D-glucarate + H2O in the cytosol. galactarate dehydratase (EC 4.2.1.42), encoded by WP_001024172.1 or IIA_RS05510 or IIA_RS01935.
- 5-Dehydro-4-deoxy-D-glucarate + H+ -> 2,5-Dioxopentanoate + CO2 + H2O in the cytosol. 5-Dehydro-4-deoxy-D-glucarate hydro-lyase (decarboxylating), irreversible, encoded by WP_000168649.1.
- L-ascorbate + H+ <-> L-xylo-Hexulonolactone in the cytosol. L-gulono-1,4-lactone oxidase (EC 1.1.3.8), encoded by IIA_RS02850.
- L-gulono-1,4-lactone + O2 -> Hydrogen peroxide + L-xylo-Hexulonolactone in the cytosol. L-gulono-1,4-lactone oxidase (EC 1.1.3.8), encoded by IIA_RS02850.
- L-gulono-1,4-lactone + H2O <-> L-gulonate + H+ in the cytosol. L-Gulono-1,4-lactone lactonohydrolase, encoded by WP_001254073.1.

Genes: WP_000168649.1, WP_001024172.1, IIA_RS05510, IIA_RS01935, IIA_RS02850, WP_001254073.1